# Fatty acid biosynthesis - Bartonella henselae BM1374163
KEGG pathway bhn00061
Organism: Bartonella henselae BM1374163 (Prokaryotes > Bacteria > Alphaproteobacteria > Bartonella)
Projected from a reference pathway through KEGG orthologs, so not all of it need apply to this organism.
Class: Metabolism > Lipid metabolism

Fatty acid biosynthesis, elongation (module M00083, complete in this genome):
1. Acetyl-[acyl-carrier protein] + Malonyl-[acyl-carrier protein] => Acetoacetyl-[acp]. Acetyl-[acyl-carrier protein] + Malonyl-[acyl-carrier protein] <=> Acetoacetyl-[acp] + CO2 + Acyl-carrier protein (R04355, EC 2.3.1.179, 2.3.1.41). Catalysed by 3-oxoacyl-[acyl-carrier-protein] synthase I: fabB (PRJBM_00130); 3-oxoacyl-[acyl-carrier-protein] synthase II: fabF1 (PRJBM_00545), fabF3 (PRJBM_00733), fabF2 (PRJBM_00734).
2. Acetoacetyl-[acp] <=> (3R)-3-Hydroxybutanoyl-[acyl-carrier protein]. (3R)-3-Hydroxybutanoyl-[acyl-carrier protein] + NADP+ <=> Acetoacetyl-[acp] + NADPH + H+ (R04533, EC 1.1.1.100). Catalysed by 3-oxoacyl-[acyl-carrier protein] reductase: fabG (PRJBM_00543).
3. (3R)-3-Hydroxybutanoyl-[acyl-carrier protein] <=> But-2-enoyl-[acyl-carrier protein]. (3R)-3-Hydroxybutanoyl-[acyl-carrier protein] <=> But-2-enoyl-[acyl-carrier protein] + H2O (R04428, EC 4.2.1.59). Catalysed by 3-hydroxyacyl-[acyl-carrier protein] dehydratase / trans-2-decenoyl-[acyl-carrier protein] isomerase: fabA (PRJBM_00131); 3-hydroxyacyl-[acyl-carrier-protein] dehydratase: fabZ (PRJBM_00643).
4. But-2-enoyl-[acyl-carrier protein] <=> Butyryl-[acp]. Butyryl-[acp] + NAD+ <=> But-2-enoyl-[acyl-carrier protein] + NADH + H+ (R04429, EC 1.3.1.9). Catalysed by enoyl-[acyl-carrier protein] reductase I: fabI2 (PRJBM_00437), fabI1 (PRJBM_00129). Alternatively: Butyryl-[acp] + NADP+ <=> But-2-enoyl-[acyl-carrier protein] + NADPH + H+ (R04430, EC 1.3.1.10). Catalysed by enoyl-[acyl-carrier protein] reductase I: fabI2, fabI1.
5. Butyryl-[acp] + Malonyl-[acyl-carrier protein] => 3-Oxohexanoyl-[acp]. Butyryl-[acp] + Malonyl-[acyl-carrier protein] <=> 3-Oxohexanoyl-[acp] + CO2 + Acyl-carrier protein (R04952, EC 2.3.1.179, 2.3.1.41). Catalysed by 3-oxoacyl-[acyl-carrier-protein] synthase I: fabB; 3-oxoacyl-[acyl-carrier-protein] synthase II: fabF1, fabF3, fabF2.
6. 3-Oxohexanoyl-[acp] <=> (3R)-3-Hydroxyhexanoyl-[acyl-carrier protein]. (3R)-3-Hydroxyhexanoyl-[acyl-carrier protein] + NADP+ <=> 3-Oxohexanoyl-[acp] + NADPH + H+ (R04953, EC 1.1.1.100). Catalysed by 3-oxoacyl-[acyl-carrier protein] reductase: fabG.
7. (3R)-3-Hydroxyhexanoyl-[acyl-carrier protein] <=> trans-Hex-2-enoyl-[acp]. (3R)-3-Hydroxyhexanoyl-[acyl-carrier protein] <=> trans-Hex-2-enoyl-[acp] + H2O (R04954, EC 4.2.1.59). Catalysed by 3-hydroxyacyl-[acyl-carrier protein] dehydratase / trans-2-decenoyl-[acyl-carrier protein] isomerase: fabA; 3-hydroxyacyl-[acyl-carrier-protein] dehydratase: fabZ.
8. trans-Hex-2-enoyl-[acp] <=> Hexanoyl-[acp]. Hexanoyl-[acp] + NAD+ <=> trans-Hex-2-enoyl-[acp] + NADH + H+ (R04955, EC 1.3.1.9). Catalysed by enoyl-[acyl-carrier protein] reductase I: fabI2, fabI1. Alternatively: Hexanoyl-[acp] + NADP+ <=> trans-Hex-2-enoyl-[acp] + NADPH + H+ (R04956, EC 1.3.1.10). Catalysed by enoyl-[acyl-carrier protein] reductase I: fabI2, fabI1.
9. Hexanoyl-[acp] + Malonyl-[acyl-carrier protein] => 3-Oxooctanoyl-[acp]. Hexanoyl-[acp] + Malonyl-[acyl-carrier protein] <=> 3-Oxooctanoyl-[acp] + CO2 + Acyl-carrier protein (R04957, EC 2.3.1.179, 2.3.1.41). Catalysed by 3-oxoacyl-[acyl-carrier-protein] synthase I: fabB; 3-oxoacyl-[acyl-carrier-protein] synthase II: fabF1, fabF3, fabF2.
10. 3-Oxooctanoyl-[acp] <=> (3R)-3-Hydroxyoctanoyl-[acyl-carrier protein]. (3R)-3-Hydroxyoctanoyl-[acyl-carrier protein] + NADP+ <=> 3-Oxooctanoyl-[acp] + NADPH + H+ (R04536, EC 1.1.1.100). Catalysed by 3-oxoacyl-[acyl-carrier protein] reductase: fabG.
11. (3R)-3-Hydroxyoctanoyl-[acyl-carrier protein] <=> trans-Oct-2-enoyl-[acp]. (3R)-3-Hydroxyoctanoyl-[acyl-carrier protein] <=> trans-Oct-2-enoyl-[acp] + H2O (R04537, EC 4.2.1.59). Catalysed by 3-hydroxyacyl-[acyl-carrier protein] dehydratase / trans-2-decenoyl-[acyl-carrier protein] isomerase: fabA; 3-hydroxyacyl-[acyl-carrier-protein] dehydratase: fabZ.
12. trans-Oct-2-enoyl-[acp] <=> Octanoyl-[acp]. Octanoyl-[acp] + NAD+ <=> trans-Oct-2-enoyl-[acp] + NADH + H+ (R04958, EC 1.3.1.9). Catalysed by enoyl-[acyl-carrier protein] reductase I: fabI2, fabI1. Alternatively: Octanoyl-[acp] + NADP+ <=> trans-Oct-2-enoyl-[acp] + NADPH + H+ (R04959, EC 1.3.1.10). Catalysed by enoyl-[acyl-carrier protein] reductase I: fabI2, fabI1.
13. Octanoyl-[acp] + Malonyl-[acyl-carrier protein] => 3-Oxodecanoyl-[acp]. Octanoyl-[acp] + Malonyl-[acyl-carrier protein] <=> 3-Oxodecanoyl-[acp] + CO2 + Acyl-carrier protein (R04960, EC 2.3.1.179, 2.3.1.41). Catalysed by 3-oxoacyl-[acyl-carrier-protein] synthase I: fabB; 3-oxoacyl-[acyl-carrier-protein] synthase II: fabF1, fabF3, fabF2.
14. 3-Oxodecanoyl-[acp] <=> (3R)-3-Hydroxydecanoyl-[acyl-carrier protein]. (3R)-3-Hydroxydecanoyl-[acyl-carrier protein] + NADP+ <=> 3-Oxodecanoyl-[acp] + NADPH (R04534, EC 1.1.1.100). Catalysed by 3-oxoacyl-[acyl-carrier protein] reductase: fabG.
15. (3R)-3-Hydroxydecanoyl-[acyl-carrier protein] <=> trans-Dec-2-enoyl-[acp]. (3R)-3-Hydroxydecanoyl-[acyl-carrier protein] <=> trans-Dec-2-enoyl-[acp] + H2O (R04535, EC 4.2.1.59). Catalysed by 3-hydroxyacyl-[acyl-carrier protein] dehydratase / trans-2-decenoyl-[acyl-carrier protein] isomerase: fabA; 3-hydroxyacyl-[acyl-carrier-protein] dehydratase: fabZ.
16. trans-Dec-2-enoyl-[acp] <=> Decanoyl-[acp]. Decanoyl-[acp] + NAD+ <=> trans-Dec-2-enoyl-[acp] + NADH + H+ (R04961, EC 1.3.1.9). Catalysed by enoyl-[acyl-carrier protein] reductase I: fabI2, fabI1. Alternatively: Decanoyl-[acp] + NADP+ <=> trans-Dec-2-enoyl-[acp] + NADPH + H+ (R04962, EC 1.3.1.10). Catalysed by enoyl-[acyl-carrier protein] reductase I: fabI2, fabI1.
17. Decanoyl-[acp] + Malonyl-[acyl-carrier protein] => 3-Oxododecanoyl-[acp]. Decanoyl-[acp] + Malonyl-[acyl-carrier protein] <=> 3-Oxododecanoyl-[acp] + CO2 + Acyl-carrier protein (R04963, EC 2.3.1.179, 2.3.1.41). Catalysed by 3-oxoacyl-[acyl-carrier-protein] synthase I: fabB; 3-oxoacyl-[acyl-carrier-protein] synthase II: fabF1, fabF3, fabF2.
18. 3-Oxododecanoyl-[acp] <=> (3R)-3-Hydroxydodecanoyl-[acyl-carrier protein]. (3R)-3-Hydroxydodecanoyl-[acyl-carrier protein] + NADP+ <=> 3-Oxododecanoyl-[acp] + NADPH + H+ (R04964, EC 1.1.1.100). Catalysed by 3-oxoacyl-[acyl-carrier protein] reductase: fabG.
19. (3R)-3-Hydroxydodecanoyl-[acyl-carrier protein] <=> trans-Dodec-2-enoyl-[acp]. (3R)-3-Hydroxydodecanoyl-[acyl-carrier protein] <=> trans-Dodec-2-enoyl-[acp] + H2O (R04965, EC 4.2.1.59). Catalysed by 3-hydroxyacyl-[acyl-carrier protein] dehydratase / trans-2-decenoyl-[acyl-carrier protein] isomerase: fabA; 3-hydroxyacyl-[acyl-carrier-protein] dehydratase: fabZ.
20. trans-Dodec-2-enoyl-[acp] <=> Dodecanoyl-[acyl-carrier protein]. Dodecanoyl-[acyl-carrier protein] + NAD+ <=> trans-Dodec-2-enoyl-[acp] + NADH + H+ (R04724, EC 1.3.1.9). Catalysed by enoyl-[acyl-carrier protein] reductase I: fabI2, fabI1. Alternatively: Dodecanoyl-[acyl-carrier protein] + NADP+ <=> trans-Dodec-2-enoyl-[acp] + NADPH + H+ (R04725, EC 1.3.1.10). Catalysed by enoyl-[acyl-carrier protein] reductase I: fabI2, fabI1.
21. Dodecanoyl-[acyl-carrier protein] + Malonyl-[acyl-carrier protein] => 3-Oxotetradecanoyl-[acp]. Dodecanoyl-[acyl-carrier protein] + Malonyl-[acyl-carrier protein] <=> 3-Oxotetradecanoyl-[acp] + CO2 + Acyl-carrier protein (R04726, EC 2.3.1.179, 2.3.1.41). Catalysed by 3-oxoacyl-[acyl-carrier-protein] synthase I: fabB; 3-oxoacyl-[acyl-carrier-protein] synthase II: fabF1, fabF3, fabF2.
22. 3-Oxotetradecanoyl-[acp] <=> (3R)-3-Hydroxytetradecanoyl-[acyl-carrier protein]. (3R)-3-Hydroxytetradecanoyl-[acyl-carrier protein] + NADP+ <=> 3-Oxotetradecanoyl-[acp] + NADPH + H+ (R04566, EC 1.1.1.100). Catalysed by 3-oxoacyl-[acyl-carrier protein] reductase: fabG.
23. (3R)-3-Hydroxytetradecanoyl-[acyl-carrier protein] <=> trans-Tetradec-2-enoyl-[acp]. (3R)-3-Hydroxytetradecanoyl-[acyl-carrier protein] <=> trans-Tetradec-2-enoyl-[acp] + H2O (R04568, EC 4.2.1.59). Catalysed by 3-hydroxyacyl-[acyl-carrier protein] dehydratase / trans-2-decenoyl-[acyl-carrier protein] isomerase: fabA; 3-hydroxyacyl-[acyl-carrier-protein] dehydratase: fabZ.
24. trans-Tetradec-2-enoyl-[acp] <=> Tetradecanoyl-[acp]. Tetradecanoyl-[acp] + NAD+ <=> trans-Tetradec-2-enoyl-[acp] + NADH + H+ (R04966, EC 1.3.1.9). Catalysed by enoyl-[acyl-carrier protein] reductase I: fabI2, fabI1. Alternatively: Tetradecanoyl-[acp] + NADP+ <=> trans-Tetradec-2-enoyl-[acp] + NADPH + H+ (R04967, EC 1.3.1.10). Catalysed by enoyl-[acyl-carrier protein] reductase I: fabI2, fabI1.
25. Tetradecanoyl-[acp] + Malonyl-[acyl-carrier protein] => 3-Oxohexadecanoyl-[acp]. Tetradecanoyl-[acp] + Malonyl-[acyl-carrier protein] <=> 3-Oxohexadecanoyl-[acp] + CO2 + Acyl-carrier protein (R04968, EC 2.3.1.179, 2.3.1.41). Catalysed by 3-oxoacyl-[acyl-carrier-protein] synthase I: fabB; 3-oxoacyl-[acyl-carrier-protein] synthase II: fabF1, fabF3, fabF2.
26. 3-Oxohexadecanoyl-[acp] <=> (3R)-3-Hydroxypalmitoyl-[acyl-carrier protein]. (3R)-3-Hydroxypalmitoyl-[acyl-carrier protein] + NADP+ <=> 3-Oxohexadecanoyl-[acp] + NADPH + H+ (R04543, EC 1.1.1.100). Catalysed by 3-oxoacyl-[acyl-carrier protein] reductase: fabG.
27. (3R)-3-Hydroxypalmitoyl-[acyl-carrier protein] <=> trans-Hexadec-2-enoyl-[acp]. (3R)-3-Hydroxypalmitoyl-[acyl-carrier protein] <=> trans-Hexadec-2-enoyl-[acp] + H2O (R04544, EC 4.2.1.59). Catalysed by 3-hydroxyacyl-[acyl-carrier protein] dehydratase / trans-2-decenoyl-[acyl-carrier protein] isomerase: fabA; 3-hydroxyacyl-[acyl-carrier-protein] dehydratase: fabZ.
28. trans-Hexadec-2-enoyl-[acp] <=> Hexadecanoyl-[acp]. Hexadecanoyl-[acp] + NAD+ <=> trans-Hexadec-2-enoyl-[acp] + NADH + H+ (R04969, EC 1.3.1.9). Catalysed by enoyl-[acyl-carrier protein] reductase I: fabI2, fabI1. Alternatively: Hexadecanoyl-[acp] + NADP+ <=> trans-Hexadec-2-enoyl-[acp] + NADPH + H+ (R04970, EC 1.3.1.10). Catalysed by enoyl-[acyl-carrier protein] reductase I: fabI2, fabI1.

Fatty acid biosynthesis, initiation (module M00082, complete in this genome):
1. Acetyl-CoA <=> Malonyl-CoA. ATP + Acetyl-CoA + HCO3- <=> ADP + Orthophosphate + Malonyl-CoA (R00742, EC 6.4.1.2). Catalysed by acetyl-CoA carboxylase, biotin carboxylase subunit: accC (PRJBM_00786); acetyl-CoA carboxylase carboxyl transferase subunit alpha: accA (PRJBM_01621); acetyl-CoA carboxylase carboxyl transferase subunit beta: accD (PRJBM_00038); acetyl-CoA carboxylase biotin carboxyl carrier protein: accB (PRJBM_00787).
2. Malonyl-CoA => Malonyl-[acyl-carrier protein]. Malonyl-CoA + Acyl-carrier protein <=> CoA + Malonyl-[acyl-carrier protein] (R01626, EC 2.3.1.39). Catalysed by [acyl-carrier-protein] S-malonyltransferase: fabD (PRJBM_00542).
3. From the substrate of step 1: Acetyl-CoA => Acetyl-[acyl-carrier protein]. Reaction R01624. No gene is listed for this step.
4. Acetyl-[acyl-carrier protein] + Malonyl-[acyl-carrier protein] => Acetoacetyl-[acp]. Reaction R04355 (fabB, fabF1, fabF3, fabF2), as in step 1 of module M00083.
  Alternative to steps 3-4: Acetyl-CoA + Malonyl-[acyl-carrier protein] => Acetoacetyl-[acp]. Acetyl-CoA + Malonyl-[acyl-carrier protein] <=> Acetoacetyl-[acp] + CoA + CO2 (R10707, EC 2.3.1.180). Catalysed by 3-oxoacyl-[acyl-carrier-protein] synthase III: fabH (PRJBM_00752).

Further reactions:
  Acyl-[acyl-carrier protein] + Malonyl-[acyl-carrier protein] => 3-Oxoacyl-[acyl-carrier protein]. Acyl-[acyl-carrier protein] + Malonyl-[acyl-carrier protein] <=> 3-Oxoacyl-[acyl-carrier protein] + CO2 + Acyl-carrier protein (R02768, EC 2.3.1.179, 2.3.1.41). Catalysed by 3-oxoacyl-[acyl-carrier-protein] synthase I: fabB; 3-oxoacyl-[acyl-carrier-protein] synthase II: fabF1, fabF3, fabF2.
  3-Oxoacyl-[acyl-carrier protein] <=> (3R)-3-Hydroxyacyl-[acyl-carrier protein]. (3R)-3-Hydroxyacyl-[acyl-carrier protein] + NADP+ <=> 3-Oxoacyl-[acyl-carrier protein] + NADPH + H+ (R02767, EC 1.1.1.100). Catalysed by 3-oxoacyl-[acyl-carrier protein] reductase: fabG.
  (3R)-3-Hydroxyacyl-[acyl-carrier protein] <=> trans-2,3-Dehydroacyl-[acyl-carrier protein]. (3R)-3-Hydroxyacyl-[acyl-carrier protein] <=> trans-2,3-Dehydroacyl-[acyl-carrier protein] + H2O (R10208, EC 4.2.1.59). Catalysed by 3-hydroxyacyl-[acyl-carrier protein] dehydratase / trans-2-decenoyl-[acyl-carrier protein] isomerase: fabA; 3-hydroxyacyl-[acyl-carrier-protein] dehydratase: fabZ.
  trans-2,3-Dehydroacyl-[acyl-carrier protein] <=> Acyl-[acyl-carrier protein]. Acyl-[acyl-carrier protein] + NAD+ <=> trans-2,3-Dehydroacyl-[acyl-carrier protein] + NADH + H+ (R01403, EC 1.3.1.9). Catalysed by enoyl-[acyl-carrier protein] reductase I: fabI2, fabI1.
  trans-2,3-Dehydroacyl-[acyl-carrier protein] <=> Acyl-[acyl-carrier protein]. Acyl-[acyl-carrier protein] + NADP+ <=> trans-2,3-Dehydroacyl-[acyl-carrier protein] + NADPH + H+ (R01404, EC 1.3.1.10). Catalysed by enoyl-[acyl-carrier protein] reductase I: fabI2, fabI1.
  Hexadecanoyl-[acp] + Malonyl-[acyl-carrier protein] => 3-Oxostearoyl-[acp]. Hexadecanoyl-[acp] + Malonyl-[acyl-carrier protein] <=> 3-Oxostearoyl-[acp] + Acyl-carrier protein + CO2 (R07762, EC 2.3.1.179, 2.3.1.41). Catalysed by 3-oxoacyl-[acyl-carrier-protein] synthase I: fabB; 3-oxoacyl-[acyl-carrier-protein] synthase II: fabF1, fabF3, fabF2.
  3-Oxostearoyl-[acp] <=> (3R)-3-Hydroxyoctadecanoyl-[acyl-carrier protein]. 3-Oxostearoyl-[acp] + NADPH + H+ <=> (3R)-3-Hydroxyoctadecanoyl-[acyl-carrier protein] + NADP+ (R07763, EC 1.1.1.100). Catalysed by 3-oxoacyl-[acyl-carrier protein] reductase: fabG.
  (3R)-3-Hydroxyoctadecanoyl-[acyl-carrier protein] <=> (2E)-Octadecenoyl-[acp]. (3R)-3-Hydroxyoctadecanoyl-[acyl-carrier protein] <=> (2E)-Octadecenoyl-[acp] + H2O (R07764, EC 2.3.1.-, 4.2.1.-). Catalysed by 3-hydroxyacyl-[acyl-carrier-protein] dehydratase: fabZ.
  (2E)-Octadecenoyl-[acp] <=> Octadecanoyl-[acyl-carrier protein]. (2E)-Octadecenoyl-[acp] + NADH + H+ <=> Octadecanoyl-[acyl-carrier protein] + NAD+ (R07765, EC 1.3.1.9). Catalysed by enoyl-[acyl-carrier protein] reductase I: fabI2, fabI1.
  trans-Dec-2-enoyl-[acp] <=> cis-Dec-3-enoyl-[acp] (R07639, EC 5.3.3.14). Catalysed by 3-hydroxyacyl-[acyl-carrier protein] dehydratase / trans-2-decenoyl-[acyl-carrier protein] isomerase: fabA.

Compounds on the reference map, across all species:
Acetyl-CoA; Malonyl-CoA; Palmitoyl-CoA; Acyl-[acyl-carrier protein]; Acyl-carrier protein; Hexadecanoic acid; Malonate; Long-chain fatty acid; 3-Oxoacyl-[acyl-carrier protein]; trans-2,3-Dehydroacyl-[acyl-carrier protein]; (9Z)-Octadecenoic acid; Oleoyl-[acyl-carrier protein]; Malonyl-[acyl-carrier protein]; (3R)-3-Hydroxyacyl-[acyl-carrier protein]; Octadecanoic acid; Decanoic acid; Dodecanoic acid; Long-chain acyl-CoA; Acetyl-[acyl-carrier protein]; Octadecanoyl-[acyl-carrier protein]; cis-Dec-3-enoyl-[acp]; But-2-enoyl-[acyl-carrier protein]; (3R)-3-Hydroxybutanoyl-[acyl-carrier protein]; (3R)-3-Hydroxydecanoyl-[acyl-carrier protein]; (3R)-3-Hydroxyoctanoyl-[acyl-carrier protein]; (3R)-3-Hydroxypalmitoyl-[acyl-carrier protein]; (3R)-3-Hydroxytetradecanoyl-[acyl-carrier protein]; Dodecanoyl-[acyl-carrier protein]; Acetoacetyl-[acp]; Butyryl-[acp]; 3-Oxohexanoyl-[acp]; (3R)-3-Hydroxyhexanoyl-[acyl-carrier protein]; trans-Hex-2-enoyl-[acp]; Hexanoyl-[acp]; 3-Oxooctanoyl-[acp]; trans-Oct-2-enoyl-[acp]; Octanoyl-[acp]; 3-Oxodecanoyl-[acp]; trans-Dec-2-enoyl-[acp]; Decanoyl-[acp]; 3-Oxododecanoyl-[acp]; (3R)-3-Hydroxydodecanoyl-[acyl-carrier protein]; trans-Dodec-2-enoyl-[acp]; 3-Oxotetradecanoyl-[acp]; trans-Tetradec-2-enoyl-[acp]; Tetradecanoyl-[acp]; 3-Oxohexadecanoyl-[acp]; trans-Hexadec-2-enoyl-[acp]; Hexadecanoyl-[acp]; Octanoic acid; Tetradecanoic acid; (9Z)-Hexadecenoic acid; 3-Oxostearoyl-[acp]; (3R)-3-Hydroxyoctadecanoyl-[acyl-carrier protein]; (2E)-Octadecenoyl-[acp]; Hexadecenoyl-[acyl-carrier protein]; Long-chain acyl-[acyl-carrier protein]; n-7 Unsaturated acyl-[acyl-carrier protein]

Modules complete in this genome:
  Fatty acid biosynthesis, initiation (M00082)
  Fatty acid biosynthesis, elongation (M00083)

Related pathways:
  Citrate cycle (TCA cycle); Fatty acid degradation; beta-Alanine metabolism; Glycerolipid metabolism; Glycerophospholipid metabolism; Pyruvate metabolism; Lipoic acid metabolism
